Pentose phosphate pathway in Enterococcus casseliflavus
Subsystem of 37734.92 (emmamglass/PATHGENN), a genome-scale metabolic model of Enterococcus casseliflavus. It holds 22 reactions and 34 genes.
The model file names no subsystems; reactions are grouped by the subsystem or pathway that their identifiers have in BiGG, VMH, KEGG or MetaCyc, so a group may be only a fragment of its pathway.
The model names genes by KEGG entries, such as ast:Asulf_00165. These are probably homologs, not this organism's own genes.

reaction | equation | compartment | EC | gene rule | PMID
D-Arabino-Hex-3-Ulose-6-Phosphate Isomerase | D-arabino-6-Phospho-hex-3-ulose <=> 6-O-phosphonato-beta-D-fructofuranose | cytosol | 5.3.1.27 | ast:Asulf_00165 | -
D-Fructose 6-phosphate:D-glyceraldehyde-3-phosphate glycolaldehyde transferase | D-Xylulose5-phosphate + D-Erythrose4-phosphate <=> Glyceraldehyde3-phosphate + 6-O-phosphonato-beta-D-fructofuranose | cytosol | 2.2.1.1 | ega:AL523_07815 or ega:AL523_05350 or ega:AL523_05345 or ega:AL523_07810 or ecas:ECBG_01039 or apv:Apar_0129 | -
Transketolase | alpha-D-Ribose 5-phosphate + D-Xylulose5-phosphate <=> Sedoheptulose7-phosphate + Glyceraldehyde3-phosphate | cytosol | 2.2.1.1 | ega:AL523_07815 or ega:AL523_05350 or ega:AL523_05345 or ega:AL523_07810 or ecas:ECBG_01039 or apv:Apar_0129 | -
2-Deoxy-D-Ribose-5-Phosphate Acetaldehyde-Lyase (D-Glyceraldehyde-3-Phosphate-Forming) | deoxyribose-5-phosphate <=> Acetaldehyde + Glyceraldehyde3-phosphate | cytosol | 4.1.2.4 | esg:EsVE80_03400 or ecas:ECBG_01365 | -
2-Dehydro-3-Deoxy-D-Gluconate-6-Phosphate D-Glyceraldehyde-3-Phosphate-Lyase | 2-Keto-3-deoxy-6-phosphogluconate <=> Pyruvate + Glyceraldehyde3-phosphate | cytosol | 4.1.2.-, 4.1.2.14 | ega:AL523_11640 or str:Sterm_0677 or ega:AL523_01440 | -
ATP:2-dehydro-3-deoxy-D-gluconate 6-phosphotransferase | ATP + 2-keto-3-deoxygluconate <=> 2-Dehydro-3-deoxy-D-galactonate 6-phosphate + ADP + H+ | cytosol | 2.7.1.45 | ecas:ECBG_02093 or ecas:ECBG_00589 | -
Ribokinase | D-Ribose + ATP <=> ADP + H+ + ribose-5-phosphate | cytosol | 2.7.1.15 | mbj:KQ51_01759 or cfq:C2U38_13425 | -
5-phosphoribose isomerase | ribose-5-phosphate <=> D-Ribulose5-phosphate | cytosol | 5.3.1.6 | ega:AL523_06350 | -
Phosphogluconate Dehydrogenase (Decarboxylating) | NADP + 6-Phospho-D-gluconate <=> NADPH + D-Ribulose5-phosphate + CO2 | cytosol | 1.1.1.351, 1.1.1.44 | ega:AL523_01485 or snu:SPNA45_01674 or ega:AL523_09935 | -
Erythrose-4-Phosphate Epimerase | D-Ribulose5-phosphate <=> D-Xylulose5-phosphate | cytosol | 5.1.3.1 | cml:BN424_1535 or ega:AL523_04840 | -
D-Xylulose 5-Phosphate D-Glyceraldehyde-3-Phosphate-Lyase (Adding Phosphate; Acetyl-Phosphate-Forming) | D-Xylulose5-phosphate + Phosphate => Glyceraldehyde3-phosphate + H2O + Acetylphosphate | cytosol | 4.1.2.22, 4.1.2.9 | ecas:ECBG_01553 | -
5-phosphoribose pyrophosphorylase | ATP + ribose-5-phosphate <=> AMP + H+ + PRPP | cytosol | 2.7.6.1 | ecas:ECBG_02977 or ecas:ECBG_02337 | -
beta-D-Glucose:NADP+ 1-oxoreductase | NADP + beta-D-Glucose <=> Gluconolactone + NADPH + H+ | cytosol | 1.1.1.119, 1.1.1.47 | pig:EGT29_20780 or dmr:Deima_1274 | -
beta-D-Glucose:NAD+ 1-oxoreductase | NAD + beta-D-Glucose <=> NADH + H+ + Gluconolactone | cytosol | 1.1.1.118, 1.1.1.47 | pig:EGT29_20780 or dmr:Deima_1274 | -
Phosphoglucomutase | Ribose 1-phosphate <=> alpha-D-Ribose 5-phosphate | cytosol | 5.4.2.2, 5.4.2.7 | salx:SALLE_v1c03860 or ega:AL523_14950 or ecas:ECBG_01371 | -
6-phosphoglucose dehydrogenase | NADP + beta-D-Glucose 6-phosphate <=> NADPH + H+ + 6-phospho-D-glucono-1-5-lactone | cytosol | 1.1.1.49 | ecas:ECBG_02853 | -
6-Phosphogluconolactonase | 6-phospho-D-glucono-1-5-lactone + H2O <=> H+ + 6-Phospho-D-gluconate | cytosol | 3.1.1.31 | ecas:ECBG_02426 | -
6-phospho-D-gluconate:NADP+ 2-oxidoreductase | NADP + 6-Phospho-D-gluconate <=> 6-Phospho-2-dehydro-D-gluconate + NADPH + H+ | cytosol | 1.1.1.43 | svc:STVA_44280 | -
6-Phospho-2-dehydro-D-gluconate:NAD+ 2-oxidoreductase | NAD + 6-Phospho-D-gluconate <=> 6-Phospho-2-dehydro-D-gluconate + NADH + H+ | cytosol | 1.1.1.43 | svc:STVA_44280 | -
Gluconokinase | GLCN + ATP <=> ADP + H+ + 6-Phospho-D-gluconate | cytosol | 2.7.1.12 | ega:AL523_11625 | -
2-Deoxy-D-ribose 1-phosphate 1,5-phosphomutase | deoxyribose-1-phosphate <=> deoxyribose-5-phosphate | cytosol | 5.4.2.7 | ecas:ECBG_01371 | -
Deoxyribokinase | deoxyribose-5-phosphate + ADP + H+ <=> Thyminose + ATP | cytosol | 2.7.1.15 | mbj:KQ51_01759 or cfq:C2U38_13425 | -

Genes: ecas:ECBG_01553, ega:AL523_01485, snu:SPNA45_01674, ega:AL523_09935, ast:Asulf_00165, ega:AL523_07815, ega:AL523_05350, ega:AL523_05345, ega:AL523_07810, ecas:ECBG_01039, apv:Apar_0129, ecas:ECBG_02093, ecas:ECBG_00589, mbj:KQ51_01759, cfq:C2U38_13425, ecas:ECBG_02426, pig:EGT29_20780, dmr:Deima_1274, esg:EsVE80_03400, ecas:ECBG_01365, salx:SALLE_v1c03860, ega:AL523_14950, ecas:ECBG_01371, ecas:ECBG_02853, ega:AL523_11640, str:Sterm_0677, ega:AL523_01440, svc:STVA_44280, ega:AL523_06350, cml:BN424_1535, ega:AL523_04840, ega:AL523_11625, ecas:ECBG_02977, ecas:ECBG_02337